Cardiolipin Biosynthesis CL(18:2(9Z,12Z)/22:5(4Z,7Z,10Z,13Z,16Z)/20:4(5Z,8Z,11Z,14Z)/16:0) (SMP0659156)

Organism: Rattus norvegicus
Category: Metabolite Pathway / Metabolic

Description
Cardiolipin (CL) is an important component of the inner mitochondrial membrane where it constitutes about 20% of the total lipid composition. It is essential for the optimal function of numerous enzymes that are involved in mitochondrial energy metabolism (Wikipedia). Cardiolipin biosynthesis occurs mainly in the mitochondria, but there also exists an alternative synthesis route for CDP-diacylglycerol that takes place in the endoplasmic reticulum. This second route may supplement this pathway. All membrane-localized enzymes are coloured dark green in the image. First, dihydroxyacetone phosphate (or glycerone phosphate) from glycolysis is used by the cytosolic enzyme glycerol-3-phosphate dehydrogenase [NAD(+)] to synthesize sn-glycerol 3-phosphate. Second, the mitochondrial outer membrane enzyme glycerol-3-phosphate acyltransferase esterifies an acyl-group to the sn-1 position of sn-glycerol 3-phosphate to form 1-acyl-sn-glycerol 3-phosphate (lysophosphatidic acid or LPA). Third, the enzyme 1-acyl-sn-glycerol-3-phosphate acyltransferase converts LPA into phosphatidic acid (PA or 1,2-diacyl-sn-glycerol 3-phosphate) by esterifying an acyl-group to the sn-2 position of the glycerol backbone. PA is then transferred to the inner mitochondrial membrane to continue cardiolipin synthesis. Fourth, magnesium-dependent phosphatidate cytidylyltransferase catalyzes the conversion of PA into CDP-diacylglycerol. Fifth, CDP-diacylglycerol--glycerol-3-phosphate 3-phosphatidyltransferase synthesizes phosphatidylglycerophosphate (PGP). Sixth, phosphatidylglycerophosphatase and protein-tyrosine phosphatase dephosphorylates PGP to form phosphatidylglycerol (PG). Last, cardiolipin synthase catalyzes the synthesis of cardiolipin by transferring a phosphatidyl group from a second CDP-diacylglycerol to PG. It requires a divalent metal cation cofactor.

References
PMID 15057822, PMID 22673903, PMID 15489334, PMID 15632090